AGORA2 Escherichia coli BCE019 MS 13: Benzoate degradation
Organism: Escherichia coli BCE019 MS 13
3 reactions and 2 genes.

1. 3-oxoadipyl-CoA thiolase (3OXCOAT), EC 2.3.1.174
   CoA + 3-Oxoadipyl-CoA -> Acetyl-CoA + Succinyl-CoA  (cytosol)

2. 1,2-dihydrodihydroxybenzoate dehydrogenase (BZDIOLDH), EC 1.3.1.25
   cis-1,2-dihydroxycyclohexa-3,5-diene-1-carboxylate + NAD+ -> Catechol + CO2 + H+ + NADH  (cytosol)
   Genes: WP_000347642.1

3. benzoylformate carboxy-lyase (BZLFCL)
   Benzoylformate + H+ <-> Benzaldehyde + CO2  (cytosol)
   Genes: ECBCE019MS13_RS14870

Genes: WP_000347642.1, ECBCE019MS13_RS14870